Fructose and mannose metabolism in Intestinibacter nov ERR2221096
Subsystem of AGORA2 Intestinibacter nov ERR2221096, a genome-scale metabolic model of Intestinibacter nov ERR2221096, version 2.01. It holds 7 reactions and 8 genes.
Reactions are grouped by the subsystem they have in other AGORA2 strains.

1. D-Fructose 1-Phosphate D-Glyceraldehyde-3-Phosphate-Lyase, EC 4.1.2.13
   D-Fructose 1-phosphate ⇌ Dihydroxyacetone phosphate + D-Glyceraldehyde  (cytoplasm)
   Genes: ERR2221096.contigs.RAST.CDS.269
   Rhea 30854; KEGG R02568; MetaNetX MNXR99460

2. Rhamnulose-1-phosphate aldolase, EC 4.1.2.19
   L-Rhamnulose 1-phosphate ⇌ Dihydroxyacetone phosphate + (S)-lactaldehyde  (cytoplasm)
   Genes: ERR2221096.contigs.RAST.CDS.3008
   MetaNetX MNXR84117

3. L-fucose isomerase, EC 5.3.1.25
   L-fucose ⇌ L-fuculose  (cytoplasm)
   Genes: ERR2221096.contigs.RAST.CDS.3003
   MetaNetX MNXR2192

4. L-fuculokinase, EC 2.7.1.51
   ATP + L-fuculose → ADP + L-Fuculose 1-phosphate + proton  (cytoplasm)
   Genes: ERR2221096.contigs.RAST.CDS.3004
   MetaNetX MNXR2193

5. Hexokinase (D-Fructose:ATP), EC 2.7.1.1, 2.7.1.4
   ATP + D-Fructose → ADP + D-Fructose 6-phosphate + proton  (cytoplasm)
   Genes: ERR2221096.contigs.RAST.CDS.677 or ERR2221096.contigs.RAST.CDS.1926
   KEGG R00867; MetaNetX MNXR100614

6. Alpha-galactosidase (EC 3.2.1.22)
   Water + mannotriose (beta-1,4) ⇌ D-Galactose + Melibiose  (cytoplasm)
   Genes: ERR2221096.contigs.RAST.CDS.676
   MetaNetX MNXR79744

7. Phosphomannomutase, EC 5.4.2.8
   D-Mannose 1-phosphate ⇌ D-Mannose 6-phosphate  (cytoplasm)
   Genes: ERR2221096.contigs.RAST.CDS.547
   Rhea 11143; KEGG R01818; MetaNetX MNXR101729